AGORA2 Lactococcus garvieae UNIUD074: Vitamin B6 metabolism
Organism: Lactococcus garvieae UNIUD074
6 reactions and 5 genes.
Reactions are grouped by the subsystem they have in other AGORA2 strains.

- D-Erythrose 4-phosphate + Water + Nicotinamide adenine dinucleotide <-> 4-Phospho-D-erythronate + 2 proton + Nicotinamide adenine dinucleotide - reduced in the cytoplasm. Erythrose 4-phosphate dehydrogenase (EC 1.2.1.72), encoded by 1017266.3.637.peg.
- 4-Hydroxy-L-threonine + proton <-> 3-Aminopropane-1,2-diol + Carbon dioxide in the cytoplasm. 4-Hydroxy-L-threonine decarboxylase, encoded by I6G86_RS08320.
- Glyceraldehyde 3-phosphate + L-glutamine + D-ribulose 5-phosphate(2-) -> L-glutamate + 3 Water + proton + hydrogenphosphate + Pyridoxal 5-phosphate in the cytoplasm. Pyridoxine biosynthesis glutamine amidotransferase (EC 2.4.2.-), no gene assigned.
- ATP + Pyridoxamine -> ADP + proton + Pyridoxamine 5-phosphate in the cytoplasm. Pyridoxamine Kinase (EC 2.7.1.35), encoded by WP_019299113.1 or GEQ_RS0103200.
- ATP + Pyridoxal -> ADP + proton + Pyridoxal 5-phosphate in the cytoplasm. Pyridoxal Kinase (EC 2.7.1.35), encoded by 1017266.3.603_11.peg.
- ATP + Pyridoxine -> ADP + proton + Pyridoxine 5-phosphate in the cytoplasm. Pyridoxine Kinase (EC 2.7.1.35), encoded by WP_019299113.1 or GEQ_RS0103200.